A KEGG organism pathway
Organism: Methylobacterium sp. AMS5 (Prokaryotes > Bacteria > Alphaproteobacteria > Methylobacterium)
Genes are placed on KEGG's reference pathway by orthology. The organism may not use every step.

Reactions:
- epsilon-Caprolactone => 6-Hydroxyhexanoic acid. epsilon-Caprolactone + H2O <=> 6-Hydroxyhexanoic acid (R03751, EC 3.1.1.17). Catalysed by gluconolactonase: Y590_02100.
- 5-Carboxy-2-pentenoyl-CoA => (3S)-3-Hydroxyadipyl-CoA. 5-Carboxy-2-pentenoyl-CoA + H2O <=> (3S)-3-Hydroxyadipyl-CoA (R06942, EC 4.2.1.17). Catalysed by 3-hydroxyacyl-CoA dehydrogenase / enoyl-CoA hydratase / 3-hydroxybutyryl-CoA epimerase: Y590_15830, Y590_22170.
- (3S)-3-Hydroxyadipyl-CoA => 3-Oxoadipyl-CoA. (3S)-3-Hydroxyadipyl-CoA + NAD+ <=> 3-Oxoadipyl-CoA + NADH + H+ (R06941, EC 1.1.1.35). Catalysed by 3-hydroxyacyl-CoA dehydrogenase / enoyl-CoA hydratase / 3-hydroxybutyryl-CoA epimerase: Y590_15830, Y590_22170.
- Cyclohexyl isocyanide => N-Cyclohexylformamide. N-Cyclohexylformamide <=> Cyclohexyl isocyanide + H2O (R05771, EC 4.2.1.103). Catalysed by cyclohexyl-isocyanide hydratase: Y590_04890, Y590_16250.

Name of this pathway: Caprolactam degradation - Methylobacterium sp. AMS5
KEGG pathway meta00930
Class: Metabolism > Xenobiotics biodegradation and metabolism
